L_lactis_310 (DriesClose/Validation-PaRMMoSaHN): photorespiration
Organism: an organism or community that the file does not name
9 reactions and 5 genes.

reaction | equation | compartment | EC | gene rule | PMID
rxn00333_c0: Glycolate:oxygen 2-oxidoreductase | O2 + Glycolate -> Glyoxalate + H2O2 | cytosol | 1.1.3.15, 1.1.3.1 | MAHDIM_07150 | -
rxn00424_c0: L-Serine:glyoxylate aminotransferase | Glyoxalate + L-Serine <-> Glycine + Hydroxypyruvate | cytosol | 2.6.1.45 | MAHDIM_02840 | -
rxn00692_c0: 5,10-Methylenetetrahydrofolate:glycine hydroxymethyltransferase | H2O + Glycine + 5-10-Methylenetetrahydrofolate <-> L-Serine + Tetrahydrofolate | cytosol | 2.1.2.1 | MAHDIM_03505 | -
rxn15964_c0: 5,10-methylenetetrahydromethanopterin:glycine hydroxymethyltransferase | L-Serine + H4MPT -> H2O + Glycine + 5,10-Methylenetetrahydromethanopterin | cytosol | 2.1.2.1 | MAHDIM_03505 | -
rxn01011_c0: D-Glycerate:NAD+ 2-oxidoreductase | NAD + Glycerate <-> H+ + NADH + Hydroxypyruvate | cytosol | 1.1.1.29 | MAHDIM_03335 | -
rxn00512_c0: Glycolate:NAD+ oxidoreductase | NAD + Glycolate -> H+ + Glyoxalate + NADH | cytosol | 1.1.1.29 | MAHDIM_03335 | -
rxn01102_c0: ATP:(R)-glycerate 3-phosphotransferase | ATP + Glycerate -> H+ + 3-Phosphoglycerate + ADP | cytosol | 2.7.1.31 | MAHDIM_05030 | -
rxn05979_c0: (S)-2-Hydroxy-acid:oxygen 2-oxidoreductase | O2 + (S)-2-Hydroxyacid -> H2O2 + 2-Oxo acid | cytosol | 1.1.3.15, 1.1.3.1 | MAHDIM_07150 | -
rxn08647_c0: ATP:(R)-glycerate 2-phosphotransferase | ATP + Glycerate -> H+ + ADP + 2-Phospho-D-glycerate | cytosol | 2.7.1.31 | MAHDIM_05030 | -